Reactions with no subsystem in Bartonella henselae
Subsystem of 38323.36 (emmamglass/PATHGENN), a genome-scale metabolic model of Bartonella henselae. It holds 73 reactions and 63 genes.
Gene identifiers with a prefix, such as bqu:BQ00290, appear to be sequence matches in KEGG and can belong to other species.

reaction | equation | compartment | EC | gene rule | PMID
Se-Adenosylselenohomocysteine hydrolase | Se-Adenosylselenohomocysteine + H2O <-> Selenohomocysteine + Adenosine | cytosol | 3.3.1.1 | bqu:BQ00290 or bhe:BH00310 | -
(FeFe)-hydrogenase | 2 Reducedferredoxin + 2 H+ <-> 2 Oxidizedferredoxin + H2 | cytosol | 1.12.7.2, 1.12.99.- | barc:AOA65_1904 or thg:TCELL_1277 or cpo:COPRO5265_0933 | -
2-oxoglutarate synthase | CO2 + H+ + Succinyl-CoA + Reducedferredoxin <-> CoA + 2-Oxoglutarate + Oxidizedferredoxin | cytosol | 1.2.7.3 | mmil:sm9_1878 | -
E 4 Hydroxy 3 Methylbut 2 En 1 Yl Diphosphate Oxidized Ferredoxin Oxidoreductase Hydrating | 10 H+ + 5 2-C-methyl-D-erythritol2-4-cyclodiphosphate + 2 Reducedferredoxin <-> 5 H2O + 5 1-Hydroxy-2-methyl-2-butenyl 4-diphosphate + 2 Oxidizedferredoxin | cytosol | - | - | -
rxn41598_c | 12 Reduced-ferredoxins + 40 H2O + 40 ATP + N2 <-> 12 Oxidized-ferredoxins + 40 ADP + 40 Phosphate + 2 NH3 + 26 H+ + 3 H2 | cytosol | 1.18.6.2 | - | -
N-Acetylmuramoyl-Ala amidohydrolase | N-Acetylmuramoyl-Ala + H2O <-> N-Acetyl-D-muramoate + L-Alanine | cytosol | 3.5.1.28 | jpo:G7058_00425 or jeh:EJN90_06415 or bhe:BH08710 or tpz:Tph_c18470 or far:ABE41_007825 or bhe:BH12510 or ppan:ESD82_12210 | -
Protein biosynthesis | 0.05 L-Tryptophan + 0.5 L-Alanine + 0.25 L-Arginine + 0.5 L-Asparagine + 0.5 L-Aspartate + 0.05 L-Cysteine + 0.25 L-Glutamine + 0.5 L-Glutamate + 0.5 Glycine + 0.05 L-Histidine + 0.5 L-Isoleucine + 0.5 L-Leucine + 0.5 L-Lysine + 0.25 L-Methionine + 0.5 L-Phenylalanine + 0.25 L-Proline + 0.5 L-Serine + 0.5 L-Threonine + 0.25 L-Tyrosine + 0.5 L-Valine + H2O + 20 ATP -> Protein biosynthesis + 20 ADP + 20 Phosphate | cytosol | - | - | -
Biomass Reaction | 0.4 Protein biosynthesis + 0.15 RNA transcription + 0.05 DNA replication + 0.05 Lipid + 0.2 Cofactor Pool + 20 H2O + 20 ATP -> Biomass + 20 ADP + 20 Phosphate | cytosol | - | - | -
CTP:tRNA cytidylyltransferase | tRNA with a 3' cytidine + CTP <-> tRNA with a 3' CC + PPi + H+ | cytosol | 2.7.7.72 | bme:BMEI0463 | -
ATP:tRNA adenylyltransferase | tRNA with a 3' CC + ATP <-> tRNA with a 3' CCA end + PPi + H+ | cytosol | 2.7.7.72 | bme:BMEI0463 | -
precorrin-6Y C5,15-methyltransferase (decarboxylating) | Cobalt-precorrin 6B + 2 S-Adenosyl-L-methionine <-> Cobalt-precorrin 8 + CO2 + 2 S-Adenosyl-homocysteine + H+ | cytosol | 2.1.1.132 | mfc:BRM9_1092 | -
Pled | 2 GTP <-> cdiGMP + 2 PPi + 2 H+ | cytosol | 2.7.7.65 | age:AA314_03789 or woc:BA177_04115 or mbu:Mbur_1899 or din:Selin_2550 or tjr:TherJR_1765 | -
ATP:N-acetyl-D-glucosamine 1-phosphotransferase | N-Acetyl-beta-D-glucosamine + ATP <-> 2-acetamido-2-deoxy-1-O-phosphonato-alpha-D-glucopyranose + ADP + H+ | cytosol | 2.7.1.162 | bqu:BQ00270 or btr:BT_0030 | -
(S)-2-Aceto-2-hydroxybutanoate pyruvate-lyase (carboxylating) | 2-Oxobutyrate + 2-Hydroxyethyl-ThPP <-> 2-Aceto-2-hydroxybutanoate + TPP | cytosol | 2.2.1.6 | bhn:PRJBM_01055 | -
(S)-2-Acetolactate pyruvate-lyase (carboxylating) | Pyruvate + 2-Hydroxyethyl-ThPP <-> (2S)-2-hydroxy-2-methyl-3-oxobutanoate + TPP | cytosol | 2.2.1.6 | bhn:PRJBM_01055 | -
2-Acetolactate pyruvate-lyase (carboxylating) | Pyruvate + 2-Hydroxyethyl-ThPP <-> TPP + ALCTT | cytosol | 2.2.1.6 | bhn:PRJBM_01055 | -
2-Propyn-1-al:NAD+ oxidoreductase | 2-Propyn-1-al + H2O + NAD <-> Propynoate + NADH + 2 H+ | cytosol | 1.2.1.3 | bhn:PRJBM_00388 | -
NADH:(quinone-acceptor) oxidoreductase | Vitamin K + NADH + H+ <-> Reduced Vitamin K + NAD | cytosol | 1.6.5.2 | dat:HRM2_16600 or mpw:MPR_3659 | -
Aconitate Hydratase, Glyoxysome | Citrate <-> Isocitrate | cytosol | 4.2.1.3 | bhe:BH01160 or hyf:DTO96_101282 | -
4-Carboxy-4-hydroxy-2-oxoadipate hydro-lyase | 4-Carboxy-4-hydroxy-2-oxoadipate <-> 4-Carboxy-2-oxo-3-hexenedioate + H2O | cytosol | 4.2.1.80 | ebw:BWG_0239 | -
tRNA-guanine:queuine tRNA-ribosyltransferase | Base Q + tRNA guanine <-> tRNA queuine + Guanine | cytosol | 2.4.2.29 | bhe:BH10080 | -
Glucose 6-Phosphate Dehydrogenase (G6P-A) | NADP + 6-O-phosphonato-alpha-D-glucopyranose <-> NADPH + H+ + 6-phospho-D-glucono-1-5-lactone | cytosol | 1.1.1.49 | bhe:BH03910 | -
4-(phosphonooxy)threonine:NAD oxidoreductase | NAD + 4-(Phosphonooxy)-threonine -> NADH + CO2 + 3-Amino-2-oxopropyl phosphate | cytosol | 1.1.1.262 | bhe:BH05410 or rhj:HZY79_12550 | -
1.3.1.10-RXN | Acyl-[acyl-carrier protein] + NADP <-> trans-2,3-Dehydroacyl-[acyl-carrier protein] + NADPH + H+ | cytosol | 1.3.1.10, 1.3.1.104, 1.3.1.39 | bhe:BH01270 or bhe:BH04310 or mrm:A7982_02081 | -
O3-Acetyl-L-serine acetate-lyase (adding hydrogen sulfide) | H2S2O3 + O-Acetyl-L-serine + trdrd <-> Acetate + H+ + Sulfite + L-Cysteine + trdox | cytosol | 2.5.1.47, 2.5.1.49 | pfla:Pflav_073950 or thap:FNC98_15825 | -
Hydrogen Sulfide Nadp Oxidoreductase | 3 H2O + NADP + H2S <-> NADPH + 5 H+ + Sulfite | cytosol | - | - | -
ATP:adenylylsulfate 3'-phosphotransferase | ATP + Adenylylselenate <-> 3'-Phosphoadenylylselenate + ADP + H+ | cytosol | 2.7.1.25 | lug:FPZ22_04235 or ead:OV14_b1343 or anc:GBB76_10480 or brk:CWS35_01960 | -
menaquinol:O2 oxidoreductase (H+-transporting) | O2 + 2 Menaquinol <-> 2 H2O + 2 mql7 | cytosol | 1.10.3.12 | pbv:AR543_21415 or kyr:CVV65_10450 or lgz:NCTC10812_00019 or blh:BaLi_c40520 | -
glutathione-disulfide reductase | NADH + H+ + Oxidized glutathione <-> NAD + 2 GSH | cytosol | 1.8.1.7 | bhe:BH06430 | -
Monocarboxylic acid amide amidohydrolase | Monocarboxylic acid amide + H2O <-> Carboxylic acid + NH3 | cytosol | 3.5.1.4 | lagg:B0E33_10030 or vei:Veis_0353 | -
Atp:L-Selenomethione S-Adenosyltransferase | H2O + ATP + Selenomethionine <-> Se-Adenosylselenomethionine + Phosphate + PPi + H+ | cytosol | 2.5.1.6 | bhe:BH02200 | -
Dihydrolipoamide Dehydrogenase | NAD + Dihydrolipoamide <-> NADH + H+ + Lipoamide | cytosol | 1.8.1.4 | bhe:BH16520 or bhe:BH05780 | -
PYRUVATEDECARB-RXN | Lipoamide + Pyruvate + H+ -> S-Acetyldihydrolipoamide + CO2 | cytosol | 1.2.4.1 | bhe:BH05750 or bhe:BH05760 | -
3-Methyl-2-Oxobutanoate:Lipoamide Oxidoreductase(Decarboxylating And Acceptor-2-Methylpropanoylating) | H+ + 3-Methyl-2-oxobutanoate + Lipoamide -> S-(2-Methylpropionyl)-dihydrolipoamide + CO2 | cytosol | 1.2.4.4 | phm:PSMK_10410 | -
2-oxoisovalerate dehydrogenase, putative / 3-methyl-2-oxobutanoate dehydrogenase, putative / branched-chain alpha-keto acid dehydrogenase E1 alpha subunit, putative | 2-Oxo-3-methylvalerate + H+ + Lipoamide <-> S-(2-Methylbutanoyl)-dihydrolipoamide + CO2 | cytosol | 1.2.4.4 | phm:PSMK_10410 | -
rxn03282 | 5beta-Cholestane-3alpha,7alpha,26-triol + NAD <-> NADH + H+ + 3alpha,7alpha-Dihydroxy-5beta-cholestan-26-al | cytosol | 1.1.1.1 | bals:HWV54_06770 | -
3alpha,7alpha-Dihydroxy-5beta-cholestan-26-al:NAD+ oxidoreductase | 3alpha,7alpha-Dihydroxy-5beta-cholestan-26-al + H2O + NAD <-> 3alpha,7alpha-Dihydroxy-5beta-cholestanate + NADH + 2 H+ | cytosol | 1.2.1.3 | bhn:PRJBM_00388 | -
3'(2'),5'-BISPHOSPHATE-NUCLEOTIDASE-RXN | Adenosine 3-5-bisphosphate + H2O -> Phosphate + AMP | cytosol | 3.1.3.7 | dat:HRM2_10850 | -
Protein N6 Octanoyl Lysine Sulfur Sulfurtransferase | 2 S + S-Adenosyl-L-methionine + Protein N6-(octanoyl)lysine <-> Protein N6-(lipoyl)lysine + L-Methionine + H+ + 5'-Deoxyadenosine | cytosol | - | bhe:BH05790 | -
[enzyme]-S-sulfanylcysteine:tRNA-uridine sulfurtransferase(ATP-hydrolysing) | tRNA uridine + C15812 + ATP <-> tRNA containing s2U + C15811 + PPi + AMP | cytosol | 2.8.1.4 | bhe:BH12020 | -
Acetaldehyde oxime hydro-lyase | Aldoxime <-> R-CN + H2O | cytosol | 4.99.1.5 | noh:G5V57_16060 | -
ASPAROXO-RXN | Glyoxalate + L-Asparagine <-> Glycine + 2-Oxosuccinamate | cytosol | 2.6.1.- | - | -
diacylglycerol kinase (n-C16:0) | 1,2-Diacyl-sn-glycerol dihexadecanoyl + ATP <-> 1,2-dihexadecanoyl-sn-glycerol 3-phosphate + ADP | cytosol | 2.7.1.107 | - | -
CDP-diacylglycerol synthetase (n-C16:0) | CTP + 1,2-dihexadecanoyl-sn-glycerol 3-phosphate <-> PPi + H+ + CDP-1,2-dihexadecanoylglycerol | cytosol | 2.7.7.41 | - | -
Phosphatidylglycerol synthase (n-C16:0) | CDP-1,2-dihexadecanoylglycerol + Glycerol-3-phosphate <-> Phosphatidylglycerophosphate dihexadecanoyl + CMP | cytosol | 2.7.8.5 | - | -
Lipid composition | 0.005 Phosphatidylglycerophosphate ditetradecanoyl + 0.005 Phosphatidylglycerophosphate dihexadecanoyl + 0.005 Phosphatidylglycerol dioctadecanoyl + 0.005 Diglucosyl-1,2 dipalmitoylglycerol + 0.005 Diglucosyl-1,2 dimyristoylglycerol + 0.005 Monoglucosyl-1,2 dipalmitoylglycerol + 0.005 Monoglucosyl-1,2 dimyristoylglycerol -> Lipid | cytosol | - | - | -
Phospholipase A1 (phosphatidate, n-C16:0) (periplasm) | H2O + 1,2-dihexadecanoyl-sn-glycerol 3-phosphate <-> H+ + Palmitate + 2-hexadecanoyl-sn-glycerol 3-phosphate | cytosol | 3.1.1.32 | - | -
Lysophospholipase L2 (2-acylglycerophosphotidate, n-C16:0) | 2-hexadecanoyl-sn-glycerol 3-phosphate + H2O <-> 2 H+ + Glycerol-3-phosphate + Palmitate | cytosol | 3.1.1.5 | - | -
Lysophospholipase L2 (2-acylglycerophosphotidate, n-C18:0) | 2-octadecanoyl-sn-glycerol 3-phosphate + H2O <-> ocdca + 2 H+ + Glycerol-3-phosphate | cytosol | 3.1.1.5 | - | -
Phosphatidylglycerol synthase (n-C14:0) | Glycerol-3-phosphate + CDP-1,2-ditetradecanoylglycerol <-> CMP + Phosphatidylglycerophosphate ditetradecanoyl | cytosol | 2.7.8.5 | - | -
Lysophospholipase L2 (2-acylglycerophosphotidate, n-C14:0) | H2O + 2-tetradecanoyl-sn-glycerol 3-phosphate <-> 2 H+ + Glycerol-3-phosphate + Myristic acid | cytosol | 3.1.1.5 | - | -
Fatty acid oxidation (tetradecanoate:ubiquinone) | Myristic acid + 6 H2O + ATP + 6 NAD + 7 CoA + 6 Ubiquinone-8 <-> 6 NADH + PPi + AMP + 7 Acetyl-CoA + 7 H+ + 6 Ubiquinol-8 | cytosol | - | - | -
Acetyl-Coa Carboxylase (Biotin-Dependent) | Carboxybiotin-carboxyl-carrier protein + Acetyl-CoA <-> Holo-[carboxylase] + Malonyl-CoA | cytosol | 6.4.1.2 | bhe:BH16340 or bhe:BH00340 | -
biotin carboxylase | ATP + H2CO3 + Holo-[carboxylase] <-> ADP + Phosphate + H+ + Carboxybiotin-carboxyl-carrier protein | cytosol | 6.3.4.14 | bhe:BH08050 | -
Fatty acid oxidation (n-C16:0) | 7 NADH + PPi + AMP + 8 Acetyl-CoA + 8 H+ + 7 FADH2 -> 7 H2O + ATP + 7 NAD + 8 CoA + 7 FAD + Palmitate | cytosol | - | - | -
Cofactor Pool | 0.005 Na+ + 0.005 Ca2+ + 0.005 K+ + 0.005 BIOT + 0.005 PAN + 0.005 Pyridoxol + 0.005 Folate + 0.005 Nicotinamide + 0.005 ABEE + 0.005 Riboflavin + 0.005 Thiamin + 0.005 Co2+ + 0.005 Mn2+ + 0.005 Mg + 0.005 Fe2+ + 0.005 Cl- + 0.005 Acetyl-CoA + 0.0005 CoA + 0.0005 FAD + 0.005 NAD + 0.005 NADH + 0.005 NADP + 0.005 NADPH + 0.005 ATP + 0.005 ADP + 0.5 Phosphate + 0.005 PPi + 0.005 GTP + 0.005 GDP -> Cofactor Pool | cytosol | - | - | -
Fatty acid oxidation (octadecanoate) | 8 NADH + PPi + AMP + 9 Acetyl-CoA + 9 H+ + 8 FADH2 -> 8 H2O + ATP + 8 NAD + 9 CoA + 8 FAD + ocdca | cytosol | - | - | -
Phospholipase A1 (phosphatidate, n-C18:0) (periplasm) | H2O + 1,2-dioctadecanoyl-sn-glycerol 3-phosphate <-> H+ + ocdca + 2-octadecanoyl-sn-glycerol 3-phosphate | cytosol | 3.1.1.32 | - | -
Phospholipase A1 (phosphatidate, n-C14:0) (periplasm) | H2O + 1,2-ditetradecanoyl-sn-glycerol 3-phosphate <-> 2-tetradecanoyl-sn-glycerol 3-phosphate + H+ + Myristic acid | cytosol | 3.1.1.32 | - | -
ubiquinol:O2 oxidoreductase | O2 + 2 QH2 <-> 2 H2O + 2 Q | cytosol | 1.10.3.10, 1.10.3.11 | - | -
RNA transcription | 0.5 CTP + 0.5 UTP + 2 ATP + 0.5 GTP + H2O -> RNA transcription + 2 ADP + 2 Phosphate + PPi | cytosol | - | - | -
myristoyl-UDP-glucosyltransferase (monoglucosyl) | 1,2-Diacyl-sn-glycerol ditetradecanoyl + UDP-glucose <-> Monoglucosyl-1,2 dimyristoylglycerol + UDP | cytosol | - | - | -
myristoyl-UDP-glucosyltransferase (diglucosyl) | UDP-glucose + Monoglucosyl-1,2 dimyristoylglycerol <-> Diglucosyl-1,2 dimyristoylglycerol + UDP | cytosol | - | - | -
para-aminobenzoate synthetase component II | L-Glutamine + Chorismate -> ABEE + Pyruvate + L-Glutamate + H+ | cytosol | - | - | -
DNA replication | dATP + 0.5 dCTP + TTP + 0.5 dGTP + 4 ATP + H2O -> DNA replication + 4 ADP + 4 Phosphate + PPi | cytosol | - | - | -
diacylglycerol kinase (n-C14:0) | ATP + 1,2-Diacyl-sn-glycerol ditetradecanoyl <-> ADP + 1,2-ditetradecanoyl-sn-glycerol 3-phosphate | cytosol | 2.7.1.107 | - | -
CDP-diacylglycerol synthetase (n-C14:0) | 1,2-ditetradecanoyl-sn-glycerol 3-phosphate + CTP <-> CDP-1,2-ditetradecanoylglycerol + PPi + H+ | cytosol | 2.7.7.41 | - | -
Sodium Pump | H2O [extracellular] + ATP [cytosol] + 2 K+ [extracellular] + 3 Na+ [extracellular] <-> ADP [cytosol] + Phosphate [cytosol] + H+ [cytosol] + 2 K+ [cytosol] + 3 Na+ [cytosol] | several | 3.6.3.9, 7.2.2.l | - | -
palmitoyl-UDP-glucosyltransferase (monoglucosyl) | UDP-glucose + 1,2-Diacyl-sn-glycerol dihexadecanoyl <-> UDP + Monoglucosyl-1,2 dipalmitoylglycerol | cytosol | - | - | -
palmitoyl-UDP-glucosyltransferase (diglucosyl) | Monoglucosyl-1,2 dipalmitoylglycerol + UDP-glucose <-> Diglucosyl-1,2 dipalmitoylglycerol + UDP | cytosol | - | - | -
Hydrogen selenide:NADP+ oxidoreductase | 3 H2O + 3 NADPH + Selenide <-> 3 NADP + 10 H+ + Selenite | cytosol | 1.8.1.2 | - | -
cardiolipin synthase (periplasmic, n-C18:0) | 2 Phosphatidylglycerol dioctadecanoyl <-> cardiolipin tetraoctadecanoyl + Glycerol | cytosol | - | - | -
cardiolipin hydrolase (periplasm, n-C18:0) | cardiolipin tetraoctadecanoyl + H2O <-> 1,2-dioctadecanoyl-sn-glycerol 3-phosphate + Phosphatidylglycerol dioctadecanoyl | cytosol | - | - | -